One subsystem of 142.3 (emmamglass/PATHGENN), a genome-scale metabolic model of Borrelia turicatae: 3 reactions and 3 genes.
The model file names no subsystems; reactions are grouped by the subsystem or pathway that their identifiers have in BiGG, VMH, KEGG or MetaCyc, so a group may be only a fragment of its pathway.
The model names genes by KEGG entries, such as fpei:C4N17_02790. These are probably homologs, not this organism's own genes.

1. 5-amino-6-(5-phosphoribitylamino)uracil phosphatase, EC 3.1.3.-, 3.1.3.104
   5-Amino-6--5-phosphoribitylaminouracil + H2O => 4--1-D-Ribitylamino-5-aminouracil + Phosphate  (cytosol)
   Genes: fpei:C4N17_02790 or hmn:HM131_02740

2. ATP:riboflavin 5'-phosphotransferase, EC 2.7.1.26
   Riboflavin + ATP <=> FMN + ADP  (cytosol)
   Genes: sbr:SY1_23010

3. ATP:FMN adenylyltransferase, EC 2.7.7.2
   ATP + FMN => PPi + FAD  (cytosol)
   Genes: sbr:SY1_23010

Genes: fpei:C4N17_02790, hmn:HM131_02740, sbr:SY1_23010

Subsystem: Riboflavin metabolism